Propanoate metabolism in an organism or community that the file does not name
Subsystem of gimme_rna_output (diCenzo-GC/Tn-Core), a genome-scale metabolic model of an organism or community that the file does not name. It holds 4 reactions and 6 genes.
The model file names no subsystems; reactions are grouped by the subsystem or pathway that their identifiers have in BiGG, VMH, KEGG or MetaCyc, so a group may be only a fragment of its pathway.

1. Glycerone-phosphate phospho-lyase, EC 4.2.3.3
   Glycerone-phosphate => H+ + Phosphate + 2-Oxopropanal  (cytosol)
   Genes: smc02834
   Note: PROTEIN_ASSOCIATION:mgsA;KEGG_RID:R01016;PROTEIN_CLASS:4.2.3.3

2. Propanoate:CoA ligase (ADP-forming), EC 6.2.1.13
   ATP + CoA + Propionate => ADP + Phosphate + Propionyl-CoA  (cytosol)
   Genes: smc04093 or smc04095 or smc00741
   Note: PROTEIN_ASSOCIATION:(acsA1 or smc04095 or smc00741);KEGG_RID:R00920;PROTEIN_CLASS:6.2.1.13

3. acetyl-CoA:phosphate acetyltransferase, EC 2.3.1.-, 2.3.1.222, 2.3.1.8
   H+ + Phosphate + Propionyl-CoA => CoA + Propionyl phosphate  (cytosol)
   Genes: smb21532
   Note: PROTEIN_ASSOCIATION:pta;KEGG_RID:R00921;PROTEIN_CLASS:2.3.1.8

4. ATP:acetate phosphotransferase, EC 2.7.2.1, 2.7.2.15
   H+ + ATP + Propionate => ADP + Propionyl phosphate  (cytosol)
   Genes: smb21184
   Note: PROTEIN_ASSOCIATION:ackA2;KEGG_RID:R01353;PROTEIN_CLASS:2.7.2.1

Genes: smc02834, smc04093, smc04095, smc00741, smb21532, smb21184